Glycine, serine and threonine metabolism in Candidatus Gastranaerophilales sp1 (metagenomic species pangenome msp_0455)
Subsystem of Gut microbiome atlas model msp_0455, a genome-scale metabolic model of Candidatus Gastranaerophilales sp1 (metagenomic species pangenome msp_0455). It holds 20 reactions.
The model file names no subsystems; reactions are grouped by the subsystem or pathway that their identifiers have in BiGG, VMH, KEGG or MetaCyc, so a group may be only a fragment of its pathway.

- ATP + L-Aspartate + H+ <=> ADP + 4-Phospho-L-aspartate in the cytosol. ATP:L-aspartate 4-phosphotransferase (EC 2.7.2.4), no gene assigned.
- NADP + Phosphate + L-Aspartate4-semialdehyde <=> NADPH + 4-Phospho-L-aspartate in the cytosol. L-Aspartate-4-semialdehyde:NADP+ oxidoreductase (phosphorylating) (EC 1.2.1.11), no gene assigned.
- H2O + phosphoserine => Phosphate + L-Serine + H+ in the cytosol. L-O-Phosphoserine phosphohydrolase (EC 3.1.3.3), no gene assigned.
- L-Serine => NH3 + Pyruvate in the cytosol. L-serine ammonia-lyase (EC 4.2.1.13, 4.3.1.15, 4.3.1.17, 4.3.1.19), no gene assigned.
- Pyruvate + L-Serine <=> L-Alanine + Hydroxypyruvate in the cytosol. L-Serine:pyruvate aminotransferase (EC 2.6.1.51), no gene assigned.
- Glyoxalate + L-Serine <=> Glycine + Hydroxypyruvate in the cytosol. L-Serine:glyoxylate aminotransferase (EC 2.6.1.45), no gene assigned.
- 2-Oxoglutarate + Glycine <=> L-Glutamate + Glyoxalate in the cytosol. Glycine:2-oxoglutarate aminotransferase (EC 2.6.1.4), no gene assigned.
- Glycine + Acetaldehyde => L-Threonine in the cytosol. L-Threonine acetaldehyde-lyase (EC 4.1.2.5), no gene assigned.
- L-Threonine => NH3 + 2-Oxobutyrate in the cytosol. L-threonine ammonia-lyase (EC 4.3.1.19), no gene assigned.
- H2O + Cystathionine <=> NH3 + L-Cysteine + 2-Oxobutyrate in the cytosol. L-Cystathionine Lysteine-lyase (deaminating) (EC 4.4.1.1), no gene assigned.
- H2O + Glycine + 5-10-Methylenetetrahydrofolate <=> L-Serine + Tetrahydrofolate in the cytosol. 5,10-Methylenetetrahydrofolate:glycine hydroxymethyltransferase (EC 2.1.2.1), no gene assigned.
- L-Serine + Indoleglycerol phosphate => H2O + L-Tryptophan + Glyceraldehyde3-phosphate in the cytosol. L-Serine hydro-lyase (adding indoleglycerol-phosphate) (EC 4.2.1.20), no gene assigned.
- Tetrahydrofolate + S-Aminomethyldihydrolipoylprotein <=> NH3 + 5-10-Methylenetetrahydrofolate + Dihydrolipolprotein in the cytosol. S-aminomethyldihydrolipoylprotein:(6S)-tetrahydrofolate (EC 2.1.2.10), no gene assigned.
- NAD + Dihydrolipolprotein <=> NADH + H+ + Lipoylprotein in the cytosol. dihydrolipoylprotein:NAD+ oxidoreductase (EC 1.8.1.4), no gene assigned.
- Glycine + H+ + Lipoylprotein => CO2 + S-Aminomethyldihydrolipoylprotein in the cytosol. glycine:lipoylprotein oxidoreductase (decarboxylating and (EC 1.4.4.2), no gene assigned.
- NADH + H+ + 3-Phosphonooxypyruvate => NAD + 3-Phosphoglycerate in the cytosol. 3-Phospho-D-glycerate:NAD+ 2-oxidoreductase (EC 1.1.1.95), no gene assigned.
- NADPH + H+ + L-Aspartate4-semialdehyde => NADP + L-Homoserine in the cytosol. L-Homoserine:NADP+ oxidoreductase (EC 1.1.1.3), no gene assigned.
- ATP + L-Homoserine => ADP + O-Phospho-L-homoserine in the cytosol. ATP:L-homoserine O-phosphotransferase (EC 2.7.1.39), no gene assigned.
- H2O + O-Phospho-L-homoserine => Phosphate + H+ + L-Threonine in the cytosol. O-Phospho-L-homoserine phospho-lyase (adding water) (EC 4.2.3.1, 4.2.99.2), no gene assigned.
- L-Allothreonine => Glycine + Acetaldehyde in the cytosol. L-Allothreonine acetaldehyde-lyase (EC 4.1.2.5), no gene assigned.